1507806.50 (emmamglass/PATHGENN): Phenylalanine, tyrosine and tryptophan biosynthesis
Organism: Campylobacter fetus subsp. testudinum
18 reactions and 19 genes.
The model file names no subsystems; reactions are grouped by the subsystem or pathway that their identifiers have in BiGG, VMH, KEGG or MetaCyc, so a group may be only a fragment of its pathway.
Gene identifiers with a prefix, such as sbz:A464_2147, appear to be sequence matches in KEGG and can belong to other species.

1. L-Arogenate hydro-lyase (decarboxylating) (rxn19253_c), EC 4.2.1.51, 4.2.1.91
   Pretyrosine + H+ => L-Phenylalanine + H2O + CO2  (cytosol)
   Genes: sbz:A464_2147 or cfp:CR44_01390 or ful:C4N20_13790 or pib:BBD41_10825

2. Dahpsyn-Rxn.N (rxn38069_c), EC 2.5.1.54, 4.1.2.15
   H2O + Phosphoenolpyruvate + D-Erythrose4-phosphate => DAHP + Phosphate  (cytosol)
   Genes: camp:CFT03427_0636

3. 3-Dehydroquinate-Synthase-Rxn.D (rxn32559_c), EC 4.2.3.4
   DAHP => Phosphate + 5-Dehydroquinate  (cytosol)
   Genes: cfp:CR44_04325

4. 3-DEHYDROQUINATE-DEHYDRATASE-RXN (rxn30580_c), EC 4.2.1.10
   5-Dehydroquinate <=> 3-Dehydroshikimate + H2O  (cytosol)
   Genes: camp:CFT03427_1465

5. Shikimate 5-Dehydrogenase (rxn27110_c), EC 1.1.1.25, 1.1.1.282
   NADP + Shikimate <=> NADPH + H+ + 3-Dehydroshikimate  (cytosol)
   Genes: camp:CFT03427_1116

6. ATP:shikimate 3-phosphotransferase (rxn38710_c), EC 2.7.1.71
   Shikimate + ATP <=> 3-phosphoshikimate + ADP + H+  (cytosol)
   Genes: cfp:CR44_06605

7. 3-Phosphoshikimate 1-Carboxyvinyltransferase (rxn33166_c), EC 2.5.1.19
   Phosphoenolpyruvate + 3-phosphoshikimate => 5-O--1-Carboxyvinyl-3-phosphoshikimate + Phosphate  (cytosol)
   Genes: camp:CFT03427_1229

8. Chorismate Synthase (rxn32460_c), EC 4.2.3.5
   5-O--1-Carboxyvinyl-3-phosphoshikimate => Phosphate + Chorismate  (cytosol)
   Genes: cfp:CR44_08560

9. ANS (rxn38043_c), EC 4.1.3.27
   L-Glutamine + Chorismate => L-Glutamate + Anthranilate + Pyruvate + H+  (cytosol)
   Genes: camp:CFT03427_0359 or camp:CFT03427_0360

10. ANPRT (rxn38274_c), EC 2.4.2.18
   Anthranilate + PRPP => N-5-phosphoribosyl-anthranilate + PPi + H+  (cytosol)
   Genes: daa:AKL17_1428 or camp:CFT03427_0360

11. Pra Isomerase (rxn28082_c), EC 5.3.1.24
   N-5-phosphoribosyl-anthranilate <=> 1-(2-carboxyphenylamino)-1-deoxyribulose 5-phosphate  (cytosol)
   Genes: camp:CFT03427_0361

12. 1-(2-Carboxyphenylamino)-1-deoxy-D-ribulose-5-phosphate (rxn33706_c), EC 4.1.1.48
   H+ + 1-(2-carboxyphenylamino)-1-deoxyribulose 5-phosphate => H2O + CO2 + Indoleglycerol phosphate  (cytosol)
   Genes: camp:CFT03427_0643

13. (1S,2R)-1-C-(Indol-3-Yl)Glycerol 3-Phosphate D-Glyceraldehyde-3-Phosphate-Lyase (rxn33281_c), EC 4.1.2.8, 4.2.1.20
   Indoleglycerol phosphate <=> indol + Glyceraldehyde3-phosphate  (cytosol)
   Genes: camp:CFT03427_0363 or camp:CFT03427_0362

14. L-Serine hydro-lyase (adding indoleglycerol-phosphate) (rxn30979_c), EC 4.2.1.122, 4.2.1.20
   L-Serine + indol => L-Tryptophan + H2O  (cytosol)
   Genes: camp:CFT03427_0363 or camp:CFT03427_0362

15. Chorismate Pyruvate-Lyase (Amino-Accepting; Anthranilate-Forming) (rxn32242_c), EC 4.1.3.27
   NH3 + Chorismate => H2O + Pyruvate + H+ + Anthranilate  (cytosol)
   Genes: camp:CFT03427_0359 or camp:CFT03427_0360

16. Chorismate Mutase (rxn33299_c), EC 5.4.99.5
   Chorismate => Prephenate  (cytosol)
   Genes: cfp:CR44_01390

17. Prephenate Dehydratase (rxn33346_c), EC 4.2.1.51, 4.2.1.91
   Prephenate + H+ => Phenylpyruvate + H2O + CO2  (cytosol)
   Genes: sbz:A464_2147 or cfp:CR44_01390 or ful:C4N20_13790 or pib:BBD41_10825

18. Prephenate Dehydrogenase (rxn33078_c), EC 1.3.1.12
   NAD + Prephenate => p-hydroxyphenylpyruvate + NADH + CO2  (cytosol)
   Genes: camp:CFT03427_1461